EMBL GEMs Treponema vincentii F0403: Murein Recycling
Organism: Treponema vincentii F0403
30 reactions and 10 genes.
The model file names no subsystems; reactions are grouped by the subsystem or pathway that their identifiers have in BiGG, VMH, KEGG or MetaCyc, so a group may be only a fragment of its pathway.

1. Murein D,D-endopeptidase (murein4px4px4p) (periplasm) (MDDEP4pp)
   H2O + Three disacharide linked murein units (tetrapeptide crosslinked tetrapeptide (A2pm->D-ala) & tetrapeptide corsslinked tetrapeptide (A2pm->D-ala)) (middle of chain) -> Three disacharide linked murein units (tetrapeptide crosslinked tetrapeptide (A2pm->D-ala), one uncrosslinked tetrapaptide) (middle of chain)  (periplasm)

2. Murein lytic transglycosylase (murein4px4p4p) (periplasm) (MLTGY4pp)
   Three disacharide linked murein units (tetrapeptide crosslinked tetrapeptide (A2pm->D-ala), one uncrosslinked tetrapaptide) (middle of chain) -> N-Acetyl-D-glucosamine(anhydrous)N-Acetylmuramyl-tetrapeptide + Two disacharide linked murein units, tetrapeptide corsslinked tetrapeptide (A2pm->D-ala) (middle of chain)  (periplasm)
   Genes: HMPREF1222_RS02145 or WP_016518632.1

3. N-Acetyl-D-glucosamine(anhydrous)N-Acetylmuramyl-tetrapeptide amidase (periplasm) (AGM4PApp)
   N-Acetyl-D-glucosamine(anhydrous)N-Acetylmuramyl-tetrapeptide + H2O -> L-alanine-D-glutamate-meso-2,6-diaminoheptanedioate-D-alanine + N-Acetyl-D-glucosamine(anhydrous)N-Acetylmuramic acid  (periplasm)
   Genes: HMPREF1222_RS02460

4. Tetrapeptide (LalaDgluMdapDala) transport via ABC system (periplasm) (4PEPTabcpp)
   ATP [cytosol] + H2O [cytosol] + L-alanine-D-glutamate-meso-2,6-diaminoheptanedioate-D-alanine [periplasm] -> L-alanine-D-glutamate-meso-2,6-diaminoheptanedioate-D-alanine [cytosol] + ADP [cytosol] + H+ [cytosol] + Phosphate [cytosol]

5. Tetrapeptide L,D-carboxypeptidase (4PCP)
   L-alanine-D-glutamate-meso-2,6-diaminoheptanedioate-D-alanine + H2O -> L-alanine-D-glutamate-meso-2,6-diaminoheptanedioate + D-Alanine  (cytosol)

6. L-alanyl-gamma-D-glutamyl-meso-diaminopimelate hydrolase (LADGMDH)
   L-alanine-D-glutamate-meso-2,6-diaminoheptanedioate + H2O -> Meso-2,6-Diaminoheptanedioate + L-alanine-D-glutamate  (cytosol)

7. L-alanyl-gamma-glutamate epimerase (ALAGLUE), EC 5.1.1.20
   L-alanine-D-glutamate <-> L-alanine-L-glutamate  (cytosol)

8. L-alanyl-gamma-L-glutamate peptidase (LALGP), EC 3.4.13.18
   L-alanine-L-glutamate + H2O -> L-Alanine + L-Glutamate  (cytosol)
   Genes: HMPREF1222_RS08645

9. UDP-N-acetylmuramate:L-alanyl-gamma-D-glutamyl-meso-diaminopimelate ligase (UM3PL)
   L-alanine-D-glutamate-meso-2,6-diaminoheptanedioate + ATP + UDP-N-acetylmuramate -> ADP + H+ + Phosphate + UDP-N-acetylmuramoyl-L-alanyl-D-gamma-glutamyl-meso-2,6-diaminopimelate  (cytosol)

10. GlcNAc-anhMurNAc transport in via proton symport (periplasm) (AGMt2pp)
   N-Acetyl-D-glucosamine(anhydrous)N-Acetylmuramic acid [periplasm] + H+ [periplasm] -> N-Acetyl-D-glucosamine(anhydrous)N-Acetylmuramic acid [cytosol] + H+ [cytosol]

11. N-Acetyl-D-glucosamine(anhydrous)N-Acetylmuramyl beta -1,4-N-acetylglucosaminidase (AGMH)
   N-Acetyl-D-glucosamine(anhydrous)N-Acetylmuramic acid + H2O -> N-Acetyl-D-glucosamine + 1,6-anhydrous-N-Acetylmuramate  (cytosol)
   Genes: HMPREF1222_RS04340 or HMPREF1222_RS05810

12. N-acetylglucosamine kinase (ACGAMK), EC 2.7.1.59
   N-Acetyl-D-glucosamine + ATP -> N-Acetyl-D-glucosamine 6-phosphate + ADP + H+  (cytosol)

13. 1,6-anhydrous-N-Acetylmuramate kinase (ANHMK)
   1,6-anhydrous-N-Acetylmuramate + ATP + H2O -> N-acetylmuramate 6-phosphate + ADP + H+  (cytosol)
   Genes: HMPREF1222_RS02345

14. GlcNAc-anhMurNAc tetrapeptide transport in via proton symport (periplasm) (AGM4Pt2pp)
   N-Acetyl-D-glucosamine(anhydrous)N-Acetylmuramyl-tetrapeptide [periplasm] + H+ [periplasm] -> N-Acetyl-D-glucosamine(anhydrous)N-Acetylmuramyl-tetrapeptide [cytosol] + H+ [cytosol]

15. N-Acetyl-D-glucosamine(anhydrous)N-Acetylmuramyl-tetrapeptide amidase (AGM4PA)
   N-Acetyl-D-glucosamine(anhydrous)N-Acetylmuramyl-tetrapeptide + H2O -> L-alanine-D-glutamate-meso-2,6-diaminoheptanedioate-D-alanine + N-Acetyl-D-glucosamine(anhydrous)N-Acetylmuramic acid  (cytosol)
   Genes: HMPREF1222_RS02460

16. N-Acetyl-D-glucosamine(anhydrous)N-Acetylmuramyl-tetrapeptide L,D-carboxypeptidase (AGM4PCP)
   N-Acetyl-D-glucosamine(anhydrous)N-Acetylmuramyl-tetrapeptide + H2O -> D-Alanine + N-Acetyl-D-glucosamine(anhydrous)N-Acetylmuramyl-tripeptide  (cytosol)

17. N-Acetyl-D-glucosamine(anhydrous)N-Acetylmuramyl-tripeptide amidase (AGM3PA)
   N-Acetyl-D-glucosamine(anhydrous)N-Acetylmuramyl-tripeptide + H2O -> L-alanine-D-glutamate-meso-2,6-diaminoheptanedioate + N-Acetyl-D-glucosamine(anhydrous)N-Acetylmuramic acid  (cytosol)
   Genes: HMPREF1222_RS02460

18. N-Acetyl-D-glucosamine(anhydrous)N-Acetylmuramyl-tripeptide beta -1,4-N-acetylglucosaminidase (AGM3PH)
   N-Acetyl-D-glucosamine(anhydrous)N-Acetylmuramyl-tripeptide + H2O -> N-Acetyl-D-glucosamine + 1,6-anhydrous-N-Acetylmuramyl-tripeptide  (cytosol)
   Genes: HMPREF1222_RS04340 or HMPREF1222_RS05810

19. Anhydrous-N-Acetylmuramyl-tripeptide amidase (AM3PA)
   1,6-anhydrous-N-Acetylmuramyl-tripeptide + H2O -> L-alanine-D-glutamate-meso-2,6-diaminoheptanedioate + 1,6-anhydrous-N-Acetylmuramate  (cytosol)
   Genes: HMPREF1222_RS02460

20. N-Acetyl-D-glucosamine(anhydrous)N-Acetylmuramyl-tetrapeptide beta -1,4-N-acetylglucosaminidase (AGM4PH)
   N-Acetyl-D-glucosamine(anhydrous)N-Acetylmuramyl-tetrapeptide + H2O -> N-Acetyl-D-glucosamine + 1,6-anhydrous-N-Acetylmuramyl-tetrapeptide  (cytosol)
   Genes: HMPREF1222_RS04340 or HMPREF1222_RS05810

21. Anhydrous-N-Acetylmuramyl-tetrapeptide amidase (AM4PA)
   1,6-anhydrous-N-Acetylmuramyl-tetrapeptide + H2O -> L-alanine-D-glutamate-meso-2,6-diaminoheptanedioate-D-alanine + 1,6-anhydrous-N-Acetylmuramate  (cytosol)
   Genes: HMPREF1222_RS02460

22. Murein D,D-endopeptidase (murein4px4p) (periplasm) (MDDEP1pp)
   H2O + Two disacharide linked murein units, tetrapeptide corsslinked tetrapeptide (A2pm->D-ala) (middle of chain) -> Two linked disacharide tetrapeptide murein units (uncrosslinked, middle of chain)  (periplasm)

23. Murein lytic transglycosylase (murein4p4p) (periplasm) (MLTGY1pp)
   Two linked disacharide tetrapeptide murein units (uncrosslinked, middle of chain) -> 2 N-Acetyl-D-glucosamine(anhydrous)N-Acetylmuramyl-tetrapeptide  (periplasm)
   Genes: HMPREF1222_RS02145 or WP_016518632.1

24. Murein L,D-endopeptidase (murein3px3p) (periplasm) (MLDEP1pp)
   H2O + Two disacharide linked murein units, tripeptide crosslinked tripeptide (A2pm->A2pm) (middle of chain) -> Two linked disacharide tripeptide murein units (uncrosslinked, middle of chain)  (periplasm)
   Genes: sppA or HMPREF1222_RS11270 or HMPREF1222_RS11320

25. Murein lytic transglycosylase (murein3p3p) (periplasm) (MLTGY3pp)
   Two linked disacharide tripeptide murein units (uncrosslinked, middle of chain) -> 2 N-Acetyl-D-glucosamine(anhydrous)N-Acetylmuramyl-tripeptide  (periplasm)
   Genes: HMPREF1222_RS02145 or WP_016518632.1

26. N-Acetyl-D-glucosamine(anhydrous)N-Acetylmuramyl-tripeptide amidase (periplasm) (AGM3PApp)
   N-Acetyl-D-glucosamine(anhydrous)N-Acetylmuramyl-tripeptide + H2O -> L-alanine-D-glutamate-meso-2,6-diaminoheptanedioate + N-Acetyl-D-glucosamine(anhydrous)N-Acetylmuramic acid  (periplasm)
   Genes: HMPREF1222_RS02460

27. Tripeptide (LalaDgluMdap) transport via ABC system (periplasm) (3PEPTabcpp)
   ATP [cytosol] + H2O [cytosol] + L-alanine-D-glutamate-meso-2,6-diaminoheptanedioate [periplasm] -> L-alanine-D-glutamate-meso-2,6-diaminoheptanedioate [cytosol] + ADP [cytosol] + H+ [cytosol] + Phosphate [cytosol]

28. GlcNAc-anhMurNAc tripeptide transport in via proton symport (periplasm) (AGM3Pt2pp)
   N-Acetyl-D-glucosamine(anhydrous)N-Acetylmuramyl-tripeptide [periplasm] + H+ [periplasm] -> N-Acetyl-D-glucosamine(anhydrous)N-Acetylmuramyl-tripeptide [cytosol] + H+ [cytosol]

29. Murein L,D-endopeptidase (murein5px3p) (periplasm) (MLDEP2pp)
   H2O + Two disacharide linked murein units, pentapeptide corsslinked tripeptide (A2pm->A2pm) (middle of chain) -> Two linked disacharide pentapeptide and tripeptide murein units (uncrosslinked, middle of chain)  (periplasm)
   Genes: sppA or HMPREF1222_RS11270 or HMPREF1222_RS11320

30. Murein lytic transglycosylase (murein4p3p) (periplasm) (MLTGY2pp)
   Two linked disacharide tetrapeptide and tripeptide murein units (uncrosslinked, middle of chain) -> N-Acetyl-D-glucosamine(anhydrous)N-Acetylmuramyl-tripeptide + N-Acetyl-D-glucosamine(anhydrous)N-Acetylmuramyl-tetrapeptide  (periplasm)
   Genes: HMPREF1222_RS02145 or WP_016518632.1

Genes: HMPREF1222_RS02460, HMPREF1222_RS04340, HMPREF1222_RS05810, HMPREF1222_RS02345, HMPREF1222_RS08645, sppA, HMPREF1222_RS11270, HMPREF1222_RS11320, HMPREF1222_RS02145, WP_016518632.1